One subsystem of Model Exported from COBRA Toolbox (emilpaulitz/PCM), a genome-scale metabolic model of an organism or community that the file does not name: 6 reactions and 4 genes.

1. 6.3.4.16-RXN:carbamoyl-phosphate synthetase I
   0.2 aATP + 1.8 ATP + NH3 + H2O + CARBON-DIOXIDE → 1.6 ADP + 2.8 H+ + CARBAMOYL-P + Pi + 0.4 aADP  (dark_Plastid)
   Genes: COBRAProtein393 [SOLYC03G115630.2] or COBRAProtein394 [SOLYC06G075340.2]

2. 6.3.4.16-RXN:carbamoyl-phosphate synthetase I
   0.2 aATP + 1.8 ATP + NH3 + H2O + CARBON-DIOXIDE → 1.6 ADP + 2.8 H+ + CARBAMOYL-P + Pi + 0.4 aADP  (light_Plastid)
   Genes: COBRAProtein393 [SOLYC03G115630.2] or COBRAProtein394 [SOLYC06G075340.2]

3. ARGSUCCINSYN-RXN:argininosuccinate synthetase, EC 6.3.4.5
   L-ASPARTATE + 0.65 ATP + L-CITRULLINE + 0.35 aATP → H+ + L-ARGININO-SUCCINATE + 0.35 aPPI + 0.65 PPi + AMP  (dark_Cytoplasm)
   Genes: COBRAProtein937 [SOLYC05G012270.2]

4. ARGSUCCINLYA-RXN:Argininosuccinate lyase, EC 4.3.2.1
   L-ARGININO-SUCCINATE → L-Arginine + Fumarate  (dark_Cytoplasm)
   Genes: COBRAProtein762 [SOLYC04G076320.2]

5. ARGSUCCINSYN-RXN:argininosuccinate synthetase, EC 6.3.4.5
   L-ASPARTATE + 0.65 ATP + L-CITRULLINE + 0.35 aATP → H+ + L-ARGININO-SUCCINATE + 0.35 aPPI + 0.65 PPi + AMP  (light_Cytoplasm)
   Genes: COBRAProtein937 [SOLYC05G012270.2]

6. ARGSUCCINLYA-RXN:Argininosuccinate lyase, EC 4.3.2.1
   L-ARGININO-SUCCINATE → L-Arginine + Fumarate  (light_Cytoplasm)
   Genes: COBRAProtein762 [SOLYC04G076320.2]

Subsystem: urea cycle